# 2-Oxocarboxylic acid metabolism - Pseudomonas graminis
KEGG pathway pgg01210
Organism: Pseudomonas graminis (Prokaryotes > Bacteria > other Gammaproteobacteria > Pseudomonas)
Genes are placed on KEGG's reference pathway by orthology. The organism may not use every step.
Class: Pathway map

Valine/isoleucine biosynthesis, pyruvate => valine / 2-oxobutanoate => isoleucine (module M00019, complete in this genome)
1) Pyruvate => (S)-2-Acetolactate. (S)-2-Acetolactate + CO2 <=> 2 Pyruvate (R00226, EC 2.2.1.6). Catalysed by acetolactate synthase I/II/III large subunit: FX982_00478, FX982_00834; acetolactate synthase I/III small subunit: FX982_00833.
2) (S)-2-Acetolactate <=> 3-Hydroxy-3-methyl-2-oxobutanoic acid (R05071, EC 1.1.1.86). Catalysed by ketol-acid reductoisomerase: FX982_00832.
3) 3-Hydroxy-3-methyl-2-oxobutanoic acid => (R)-2,3-Dihydroxy-3-methylbutanoate. (R)-2,3-Dihydroxy-3-methylbutanoate + NADP+ <=> 3-Hydroxy-3-methyl-2-oxobutanoic acid + NADPH + H+ (R04440, EC 1.1.1.86). Catalysed by ketol-acid reductoisomerase: FX982_00832.
  Alternative to steps 2-3: (S)-2-Acetolactate => (R)-2,3-Dihydroxy-3-methylbutanoate. (R)-2,3-Dihydroxy-3-methylbutanoate + NADP+ <=> (S)-2-Acetolactate + NADPH + H+ (R04439, EC 1.1.1.86). Catalysed by ketol-acid reductoisomerase: FX982_00832.
4) (R)-2,3-Dihydroxy-3-methylbutanoate => 3-Methyl-2-oxobutanoic acid. (R)-2,3-Dihydroxy-3-methylbutanoate <=> 3-Methyl-2-oxobutanoic acid + H2O (R04441, EC 4.2.1.9). Catalysed by dihydroxy-acid dehydratase: FX982_01307.
5) 3-Methyl-2-oxobutanoic acid <=> L-Valine. L-Valine + 2-Oxoglutarate <=> 3-Methyl-2-oxobutanoic acid + L-Glutamate (R01214, EC 2.6.1.42). Catalysed by branched-chain amino acid aminotransferase: FX982_04258.
6) New starting compound: 2-Oxobutanoate => (S)-2-Aceto-2-hydroxybutanoate. Pyruvate + 2-Oxobutanoate <=> (S)-2-Aceto-2-hydroxybutanoate + CO2 (R08648, EC 2.2.1.6). Catalysed by acetolactate synthase I/II/III large subunit: FX982_00478, FX982_00834; acetolactate synthase I/III small subunit: FX982_00833.
7) (S)-2-Aceto-2-hydroxybutanoate <=> (R)-3-Hydroxy-3-methyl-2-oxopentanoate (R05069, EC 1.1.1.86). Catalysed by ketol-acid reductoisomerase: FX982_00832.
8) (R)-3-Hydroxy-3-methyl-2-oxopentanoate => (R)-2,3-Dihydroxy-3-methylpentanoate. (R)-2,3-Dihydroxy-3-methylpentanoate + NADP+ <=> (R)-3-Hydroxy-3-methyl-2-oxopentanoate + NADPH + H+ (R05068, EC 1.1.1.86). Catalysed by ketol-acid reductoisomerase: FX982_00832.
9) (R)-2,3-Dihydroxy-3-methylpentanoate => (S)-3-Methyl-2-oxopentanoic acid. (R)-2,3-Dihydroxy-3-methylpentanoate <=> (S)-3-Methyl-2-oxopentanoic acid + H2O (R05070, EC 4.2.1.9). Catalysed by dihydroxy-acid dehydratase: FX982_01307.
10) (S)-3-Methyl-2-oxopentanoic acid <=> L-Isoleucine. L-Isoleucine + 2-Oxoglutarate <=> (S)-3-Methyl-2-oxopentanoic acid + L-Glutamate (R02199, EC 2.6.1.42). Catalysed by branched-chain amino acid aminotransferase: FX982_04258.

Citrate cycle, first carbon oxidation, oxaloacetate => 2-oxoglutarate (module M00010, complete in this genome)
1) Oxaloacetate + Acetyl-CoA => Citrate. Citrate + CoA <=> Acetyl-CoA + H2O + Oxaloacetate (R00351, EC 2.3.3.1, 2.3.3.5). Catalysed by citrate synthase: FX982_03503; 2-methylcitrate synthase: FX982_04490.
2) Citrate => Isocitrate. Citrate <=> cis-Aconitate + H2O (R01325, EC 4.2.1.3). Catalysed by aconitate hydratase 2 / 2-methylisocitrate dehydratase: FX982_02850; aconitate hydratase A / 2-methylisocitrate dehydratase: FX982_04694. Then: Isocitrate <=> cis-Aconitate + H2O (R01900, EC 4.2.1.3). Catalysed by aconitate hydratase 2 / 2-methylisocitrate dehydratase: FX982_02850; aconitate hydratase A / 2-methylisocitrate dehydratase: FX982_04694. Alternatively: Citrate <=> Isocitrate (R01324, EC 4.2.1.3). Catalysed by aconitate hydratase 2 / 2-methylisocitrate dehydratase: FX982_02850; aconitate hydratase A / 2-methylisocitrate dehydratase: FX982_04694.
3) Isocitrate => 2-Oxoglutarate. Isocitrate + NADP+ <=> Oxalosuccinate + NADPH + H+ (R01899, EC 1.1.1.42). Catalysed by isocitrate dehydrogenase: FX982_03028. Then: Oxalosuccinate <=> 2-Oxoglutarate + CO2 (R00268, EC 1.1.1.42). Catalysed by isocitrate dehydrogenase: FX982_03028. Alternatively: Isocitrate + NADP+ <=> 2-Oxoglutarate + CO2 + NADPH + H+ (R00267, EC 1.1.1.42). Catalysed by isocitrate dehydrogenase: FX982_03028.

Ornithine biosynthesis, glutamate => ornithine (module M00028, complete in this genome)
1) L-Glutamate => N-Acetyl-L-glutamate. Acetyl-CoA + L-Glutamate <=> CoA + N-Acetyl-L-glutamate (R00259, EC 2.3.1.1). Catalysed by glutamate N-acetyltransferase / amino-acid N-acetyltransferase: FX982_00562; amino-acid N-acetyltransferase: FX982_01722; N-acetylglutamate synthase: FX982_04618.
2) N-Acetyl-L-glutamate => N-Acetyl-L-glutamate 5-phosphate. ATP + N-Acetyl-L-glutamate <=> ADP + N-Acetyl-L-glutamate 5-phosphate (R02649, EC 2.7.2.8). Catalysed by acetylglutamate kinase: FX982_01615.
3) N-Acetyl-L-glutamate 5-phosphate => N-Acetyl-L-glutamate 5-semialdehyde. N-Acetyl-L-glutamate 5-semialdehyde + Orthophosphate + NADP+ <=> N-Acetyl-L-glutamate 5-phosphate + NADPH + H+ (R03443, EC 1.2.1.38). Catalysed by N-acetyl-gamma-glutamyl-phosphate reductase: FX982_01071, FX982_04649.
4) N-Acetyl-L-glutamate 5-semialdehyde => N-Acetylornithine. N-Acetylornithine + 2-Oxoglutarate <=> N-Acetyl-L-glutamate 5-semialdehyde + L-Glutamate (R02283, EC 2.6.1.11). Catalysed by acetylornithine/N-succinyldiaminopimelate aminotransferase: FX982_04344.
5) N-Acetylornithine => L-Ornithine. N-Acetylornithine + H2O <=> Acetate + L-Ornithine (R00669, EC 3.5.1.16). Catalysed by acetylornithine deacetylase: FX982_01721, FX982_03661, FX982_04865. Alternatively: N-Acetylornithine + L-Glutamate <=> L-Ornithine + N-Acetyl-L-glutamate (R02282, EC 2.3.1.35). Catalysed by glutamate N-acetyltransferase / amino-acid N-acetyltransferase: FX982_00562.

Leucine biosynthesis, 2-oxoisovalerate => 2-oxoisocaproate (module M00432, complete in this genome)
1) 3-Methyl-2-oxobutanoic acid + Acetyl-CoA => alpha-Isopropylmalate. alpha-Isopropylmalate + CoA <=> Acetyl-CoA + 3-Methyl-2-oxobutanoic acid + H2O (R01213, EC 2.3.3.13). Catalysed by 2-isopropylmalate synthase: FX982_02470.
2) alpha-Isopropylmalate => (2R,3S)-3-Isopropylmalate. alpha-Isopropylmalate <=> 2-Isopropylmaleate + H2O (R03968, EC 4.2.1.33). Catalysed by 3-isopropylmalate/(R)-2-methylmalate dehydratase large subunit: FX982_03461; 3-isopropylmalate/(R)-2-methylmalate dehydratase small subunit: FX982_03462. Then: (2R,3S)-3-Isopropylmalate <=> 2-Isopropylmaleate + H2O (R04001, EC 4.2.1.33). Catalysed by 3-isopropylmalate/(R)-2-methylmalate dehydratase large subunit: FX982_03461; 3-isopropylmalate/(R)-2-methylmalate dehydratase small subunit: FX982_03462.
3) (2R,3S)-3-Isopropylmalate => 4-Methyl-2-oxopentanoate. (2R,3S)-3-Isopropylmalate + NAD+ <=> (2S)-2-Isopropyl-3-oxosuccinate + NADH + H+ (R04426, EC 1.1.1.85). Catalysed by 3-isopropylmalate dehydrogenase: FX982_03463. Then: 4-Methyl-2-oxopentanoate + CO2 <=> (2S)-2-Isopropyl-3-oxosuccinate (R01652). Non-enzymatic.

Ectoine biosynthesis, aspartate => ectoine (module M00033, partly present)
1) L-Aspartate => 4-Phospho-L-aspartate. ATP + L-Aspartate <=> ADP + 4-Phospho-L-aspartate (R00480, EC 2.7.2.4). Catalysed by aspartate kinase: FX982_02807.
2) 4-Phospho-L-aspartate => L-Aspartate 4-semialdehyde. L-Aspartate 4-semialdehyde + Orthophosphate + NADP+ <=> 4-Phospho-L-aspartate + NADPH + H+ (R02291, EC 1.2.1.11). Catalysed by aspartate-semialdehyde dehydrogenase: FX982_03464.
3) L-Aspartate 4-semialdehyde => L-2,4-Diaminobutanoate. L-Glutamate + L-Aspartate 4-semialdehyde <=> 2-Oxoglutarate + L-2,4-Diaminobutanoate (R06977, EC 2.6.1.76). Catalysed by diaminobutyrate-2-oxoglutarate transaminase: FX982_04455.
4) L-2,4-Diaminobutanoate => N(gamma)-Acetyldiaminobutyrate. Reaction R06978. No gene is listed for this step.
5) N(gamma)-Acetyldiaminobutyrate => Ectoine. Reaction R06979. No gene is listed for this step.

Isoleucine biosynthesis, pyruvate => 2-oxobutanoate (module M00535, partly present)
1) Pyruvate => (R)-2-Methylmalate. Reaction R07399. No gene is listed for this step.
2) (R)-2-Methylmalate => 2-Methylmaleate. (R)-2-Methylmalate <=> 2-Methylmaleate + H2O (R03896, EC 4.2.1.35). Catalysed by 3-isopropylmalate/(R)-2-methylmalate dehydratase large subunit: FX982_03461; 3-isopropylmalate/(R)-2-methylmalate dehydratase small subunit: FX982_03462.
3) 2-Methylmaleate => D-erythro-3-Methylmalate. 2-Methylmaleate + H2O <=> D-erythro-3-Methylmalate (R03898, EC 4.2.1.35). Catalysed by 3-isopropylmalate/(R)-2-methylmalate dehydratase large subunit: FX982_03461; 3-isopropylmalate/(R)-2-methylmalate dehydratase small subunit: FX982_03462.
4) D-erythro-3-Methylmalate => 2-Oxobutanoate. 2-Oxobutanoate + CO2 + NADH + H+ <=> D-erythro-3-Methylmalate + NAD+ (R00994, EC 1.1.1.85). Catalysed by 3-isopropylmalate dehydrogenase: FX982_03463.

Further reactions
  2-Oxoglutarate <=> L-Glutamate. L-Alanine + 2-Oxoglutarate <=> Pyruvate + L-Glutamate (R00258, EC 2.6.1.2). Catalysed by alanine-synthesizing transaminase: FX982_00074.
  Links 2-Oxoglutarate + L-Phenylalanine and L-Glutamate + Phenylpyruvate. L-Phenylalanine + 2-Oxoglutarate <=> Phenylpyruvate + L-Glutamate (R00694, EC 2.6.1.1). Catalysed by aspartate aminotransferase: FX982_03110; aspartate aminotransferase: FX982_02783.
  Links 2-Oxoglutarate + L-Tyrosine and L-Glutamate + 3-(4-Hydroxyphenyl)pyruvate. L-Tyrosine + 2-Oxoglutarate <=> 3-(4-Hydroxyphenyl)pyruvate + L-Glutamate (R00734, EC 2.6.1.1). Catalysed by aspartate aminotransferase: FX982_03110; aspartate aminotransferase: FX982_02783.
  2-Oxoglutarate => Succinyl-CoA. 2-Oxoglutarate + CoA + NAD+ <=> Succinyl-CoA + CO2 + NADH + H+ (R08549, EC 1.2.1.105). Catalysed by 2-oxoglutarate dehydrogenase E1 component: FX982_03508; dihydrolipoyl dehydrogenase: FX982_01534, FX982_03510; 2-oxoglutarate dehydrogenase E2 component (dihydrolipoamide succinyltransferase): FX982_03509.
  2-Oxoadipate => Glutaryl-CoA. 2-Oxoadipate + CoA + NAD+ <=> Glutaryl-CoA + CO2 + NADH + H+ (R01933, EC 1.2.1.-). Catalysed by dihydrolipoyl dehydrogenase: FX982_01534, FX982_03510; 2-oxoglutarate dehydrogenase E2 component (dihydrolipoamide succinyltransferase): FX982_03509.
  2-Oxoadipate <=> L-2-Aminoadipate. L-2-Aminoadipate + 2-Oxoglutarate <=> 2-Oxoadipate + L-Glutamate (R01939, EC 2.6.1.39). Catalysed by 2-aminoadipate transaminase: FX982_03149.
  Pyruvate => Acetyl-CoA. Pyruvate + CoA + NAD+ <=> Acetyl-CoA + CO2 + NADH + H+ (R00209, EC 1.2.1.104). Catalysed by pyruvate dehydrogenase E1 component: FX982_01965, FX982_03932; dihydrolipoyl dehydrogenase: FX982_01534, FX982_03510; pyruvate dehydrogenase E2 component (dihydrolipoyllysine-residue acetyltransferase): FX982_01964.
  3-Methyl-2-oxobutanoic acid => 2-Methylpropanoyl-CoA. 3-Methyl-2-oxobutanoic acid + CoA + NAD+ <=> 2-Methylpropanoyl-CoA + CO2 + NADH + H+ (R01210, EC 1.2.1.25). Catalysed by dihydrolipoyl dehydrogenase: FX982_01534, FX982_03510.
  2-Oxobutanoate <=> (S)-2-Aminobutanoate. (S)-2-Aminobutanoate + 2-Oxoglutarate <=> 2-Oxobutanoate + L-Glutamate (R10991, EC 2.6.1.42). Catalysed by branched-chain amino acid aminotransferase: FX982_04258.
  (S)-3-Methyl-2-oxopentanoic acid => (S)-2-Methylbutanoyl-CoA. (S)-3-Methyl-2-oxopentanoic acid + CoA + NAD+ <=> (S)-2-Methylbutanoyl-CoA + CO2 + NADH + H+ (R03171, EC 1.2.1.25). Catalysed by dihydrolipoyl dehydrogenase: FX982_01534, FX982_03510.
  Oxaloacetate <=> L-Aspartate. L-Aspartate + 2-Oxoglutarate <=> Oxaloacetate + L-Glutamate (R00355, EC 2.6.1.1). Catalysed by aspartate aminotransferase: FX982_03110; aspartate aminotransferase: FX982_02783.
  alpha-Isopropylmalate => (2R,3S)-3-Isopropylmalate. (2R,3S)-3-Isopropylmalate <=> alpha-Isopropylmalate (R10170, EC 4.2.1.33). Catalysed by 3-isopropylmalate/(R)-2-methylmalate dehydratase large subunit: FX982_03461; 3-isopropylmalate/(R)-2-methylmalate dehydratase small subunit: FX982_03462.
  (2R,3S)-3-Isopropylmalate => 4-Methyl-2-oxopentanoate. (2R,3S)-3-Isopropylmalate + NAD+ <=> 4-Methyl-2-oxopentanoate + CO2 + NADH + H+ (R10052, EC 1.1.1.85). Catalysed by 3-isopropylmalate dehydrogenase: FX982_03463.
  4-Methyl-2-oxopentanoate <=> L-Leucine. L-Leucine + 2-Oxoglutarate <=> 4-Methyl-2-oxopentanoate + L-Glutamate (R01090, EC 2.6.1.42). Catalysed by branched-chain amino acid aminotransferase: FX982_04258.
  4-Methyl-2-oxopentanoate => 3-Methylbutanoyl-CoA. 4-Methyl-2-oxopentanoate + CoA + NAD+ <=> 3-Methylbutanoyl-CoA + CO2 + NADH + H+ (R01651, EC 1.2.1.25). Catalysed by dihydrolipoyl dehydrogenase: FX982_01534, FX982_03510.
  L-Alanine <=> Pyruvate. L-Alanine + Glyoxylate <=> Pyruvate + Glycine (R00369, EC 2.6.1.44, 2.6.1.-). Catalysed by alanine-glyoxylate transaminase / serine-glyoxylate transaminase / serine-pyruvate transaminase: FX982_00259; 2-aminoadipate transaminase: FX982_03149.
  2-(2'-Methylthio)ethylmalic acid <=> 3-(2'-Methylthio)ethylmalic acid (R08620, EC 4.2.1.170). Catalysed by 3-isopropylmalate/(R)-2-methylmalate dehydratase large subunit: FX982_03461.
  Links 2-Oxo-5-methylthiopentanoic acid and Homomethionine. 2-Oxo-5-methylthiopentanoic acid + L-Amino acid <=> Homomethionine + 2-Oxo acid (R08622, EC 2.6.1.-). Catalysed by branched-chain amino acid aminotransferase: FX982_04258.
  2-(3'-Methylthio)propylmalic acid <=> 3-(3'-Methylthio)propylmalic acid (R08624, EC 4.2.1.170). Catalysed by 3-isopropylmalate/(R)-2-methylmalate dehydratase large subunit: FX982_03461.
  Links 2-Oxo-6-methylthiohexanoic acid and Dihomomethionine. 2-Oxo-6-methylthiohexanoic acid + L-Amino acid <=> Dihomomethionine + 2-Oxo acid (R08626, EC 2.6.1.-). Catalysed by branched-chain amino acid aminotransferase: FX982_04258.
  2-(4'-Methylthio)butylmalic acid <=> 3-(4'-Methylthio)butylmalic acid (R08628, EC 4.2.1.170). Catalysed by 3-isopropylmalate/(R)-2-methylmalate dehydratase large subunit: FX982_03461.
  2-(5'-Methylthio)pentylmalic acid <=> 3-(5'-Methylthio)pentylmalic acid (R08634, EC 4.2.1.170). Catalysed by 3-isopropylmalate/(R)-2-methylmalate dehydratase large subunit: FX982_03461.
  2-(6'-Methylthio)hexylmalic acid <=> 3-(6'-Methylthio)hexylmalic acid (R08641, EC 4.2.1.170). Catalysed by 3-isopropylmalate/(R)-2-methylmalate dehydratase large subunit: FX982_03461.
  2-(7'-Methylthio)heptylmalic acid <=> 3-(7'-Methylthio)heptylmalic acid (R08645, EC 4.2.1.170). Catalysed by 3-isopropylmalate/(R)-2-methylmalate dehydratase large subunit: FX982_03461.

Modules complete in this genome
  Valine/isoleucine biosynthesis, pyruvate => valine / 2-oxobutanoate => isoleucine (M00019)
  Ornithine biosynthesis, glutamate => ornithine (M00028)
  Citrate cycle, first carbon oxidation, oxaloacetate => 2-oxoglutarate (M00010)
  Citrate cycle, second carbon oxidation, 2-oxoglutarate => oxaloacetate (M00011)
  Leucine biosynthesis, 2-oxoisovalerate => 2-oxoisocaproate (M00432)
  Pyruvate oxidation, pyruvate => acetyl-CoA (M00307)
